AGORA2 Stenotrophomonas maltophilia EPM1: Pyrimidine catabolism
Organism: Stenotrophomonas maltophilia EPM1
16 reactions and 27 genes.

reaction | equation | compartment | EC | gene rule | PMID
ATP:2-deoxy-5-hydroxymethylcytidine-5-diphosphate phosphotransferase | 2-Deoxy-5-hydroxymethylcytidine-5-diphosphate + ATP <-> 2-Deoxy-5-hydroxymethylcytidine-5-triphosphate + ADP | cytosol | - | ndk [WP_005409295.1] | -
ATP:5-hydroxymethyldeoxycytidylate phosphotransferase | 2-Deoxy-5-hydroxymethylcytidine-5-diphosphate + ADP <-> 2-Deoxy-5-hydroxymethylcytidine 5-phosphate + ATP | cytosol | - | WP_005412228.1 | -
Cytosine Deaminase | cytosine + H2O + H+ -> Ammonium + uracil | cytosol | 3.5.4.1 | EPM1_RS03000 or EPM1_RS08130 or WP_005413761.1 | -
Dihydropyrimidinase (5, 6-Dihydrouracil) | 5,6-dihydrouracil + H2O -> N-carbamoyl-beta-alaninate + H+ | cytosol | 3.5.2.2 | EPM1_RS20045 or EPM1_RS07310 or EPM1_RS14230 or EPM1_RS07390 or EPM1_RS04865 or EPM1_RS04140 or EPM1_RS05580 or EPM1_RS04520 or EPM1_RS18695 or EPM1_RS02555 | -
Dihydropyrimidinase (Dihydrothymine) | 5,6-dihydrothymine + H2O -> 3-Ureidoisobutyrate + H+ | cytosol | 3.5.2.2 | EPM1_RS07310 or EPM1_RS20045 or EPM1_RS14230 or EPM1_RS07390 or EPM1_RS04140 or EPM1_RS04865 or EPM1_RS18695 or EPM1_RS04520 or EPM1_RS05580 or EPM1_RS02555 | -
DUTP Diphosphatase | dUTP + H2O -> dUMP + H+ + Diphosphate | cytosol | 3.6.1.-, 3.6.1.23, 3.6.1.9 | (dut [WP_005411999.1] or EPM1_RS18990) or (WP_005411854.1 or EPM1_RS19880) | -
5-Nucleotidase (dUMP) | dUMP + H2O -> Deoxyuridine + phosphate | cytosol | 3.1.3.5, 3.1.3.89 | (EPM1_RS07160 or K7574_RS13235 [WP_005410242.1]) or EPM1_RS12835 | -
5-Methylcytosine aminohydrolase | 5-Methylcytosine + H2O + H+ -> Ammonium + Thymine | cytosol | 3.5.4.1 | EPM1_RS03000 or EPM1_RS08130 or WP_005413761.1 | -
Thymidine Phosphorylase | phosphate + Thymidine <-> 2-Deoxy-D-ribose 1-phosphate + Thymine | cytosol | 2.4.2.2, 2.4.2.4 | WP_005414368.1 or EPM1_RS17080 or EPM1_RS03910 | -
5-Nucleotidase (dCMP) | dCMP + H2O -> Deoxycytidine + phosphate | cytosol | 3.1.3.5, 3.1.3.89 | EPM1_RS07160 or K7574_RS13235 [WP_005410242.1] | -
Deoxycytidine Deaminase | Deoxycytidine + H2O + H+ -> Deoxyuridine + Ammonium | cytosol | 3.5.4.5 | EPM1_RS11660 | -
5-Nucleotidase (CMP) | CMP + H2O -> Cytidine + phosphate | cytosol | 3.1.3.5, 3.1.3.91 | EPM1_RS07160 or K7574_RS13235 [WP_005410242.1] | -
Cytidine Deaminase | Cytidine + H2O + H+ -> Ammonium + Uridine | cytosol | 3.5.4.5 | EPM1_RS11660 | -
5-Nucleotidase (dTMP) | dTMP + H2O -> phosphate + Thymidine | cytosol | 3.1.3.35, 3.1.3.5, 3.1.3.89 | EPM1_RS07160 or K7574_RS13235 [WP_005410242.1] | -
P1,P4-Bis(5-nucleosyl)-tetraphosphate nucleotidohydrolase | H2O + P1,P4-Bis(5-uridyl) tetraphosphate; UppppU <-> 2 H+ + UMP + UTP | cytosol | 3.6.1.17 | EPM1_RS16050 | -
5-Nucleotidase (UMP) | H2O + UMP -> phosphate + Uridine | cytosol | 3.1.3.5 | EPM1_RS07160 or K7574_RS13235 [WP_005410242.1] | -

Genes: ndk, WP_005412228.1, EPM1_RS03000, EPM1_RS08130, WP_005413761.1, EPM1_RS11660, EPM1_RS20045, EPM1_RS07310, EPM1_RS14230, EPM1_RS07390, EPM1_RS04865, EPM1_RS04140, EPM1_RS05580, EPM1_RS04520, EPM1_RS18695, EPM1_RS02555, dut, EPM1_RS18990, WP_005411854.1, EPM1_RS19880, EPM1_RS07160, K7574_RS13235, EPM1_RS12835, WP_005414368.1, EPM1_RS17080, EPM1_RS03910, EPM1_RS16050